Peptide metabolism in Staphylococcus hominis subsp. hominis C80
Subsystem of AGORA 1.03 Staphylococcus hominis subsp. hominis C80, a genome-scale metabolic model of Staphylococcus hominis subsp. hominis C80. It holds 18 reactions and 3 genes.

1. Hydrolysis of L-alanyl-L-aspartate
   L-alanyl-L-aspartate + H2O <-> L-alanine + L-aspartate(1-)  (cytosol)
   Genes: g.1455.peg.2103 or g.1455.peg.1945 or g.1455.peg.417

2. Hydrolysis of L-alanyl-L-glutamine
   L-alanyl-L-glutamine + H2O <-> L-alanine + L-glutamine  (cytosol)
   Genes: g.1455.peg.2103 or g.1455.peg.1945 or g.1455.peg.417

3. Hydrolysis of L-alanyl-L-glutamate
   L-alanyl-L-glutamate + H2O <-> L-alanine + L-glutamate(1-)  (cytosol)
   Genes: g.1455.peg.2103 or g.1455.peg.1945 or g.1455.peg.417

4. Hydrolysis of L-alanylglycine
   L-alanylglycine + H2O <-> L-alanine + Glycine  (cytosol)
   Genes: g.1455.peg.2103 or g.1455.peg.1945 or g.1455.peg.417

5. Hydrolysis of L-alanyl-L-histidine
   L-alanyl-L-histidine + H2O <-> L-alanine + L-histidine  (cytosol)
   Genes: g.1455.peg.2103 or g.1455.peg.1945 or g.1455.peg.417

6. Hydrolysis of L-alanyl-L-leucine
   L-alanyl-L-leucine + H2O <-> L-alanine + L-leucine  (cytosol)
   Genes: g.1455.peg.2103 or g.1455.peg.1945 or g.1455.peg.417

7. Hydrolysis of L-alanyl-L-threonine
   L-alanyl-L-threonine + H2O <-> L-alanine + L-threonine  (cytosol)
   Genes: g.1455.peg.2103 or g.1455.peg.1945 or g.1455.peg.417

8. Hydrolysis of L-methionyl-L-alanine
   H2O + L-methionyl-L-alanine <-> L-alanine + L-methionine  (cytosol)
   Genes: g.1455.peg.2103 or g.1455.peg.1945 or g.1455.peg.417

9. Hydrolysis of Glycyl-L-methionine
   Glycyl-L-methionine + H2O <-> Glycine + L-methionine  (cytosol)
   Genes: g.1455.peg.2103 or g.1455.peg.1945 or g.1455.peg.417

10. Hydrolysis of Glycyl-L-asparagine
   Glycyl-L-asparagine + H2O <-> L-asparagine + Glycine  (cytosol)
   Genes: g.1455.peg.2103 or g.1455.peg.1945 or g.1455.peg.417

11. Hydrolysis of Glycyl-L-aspartate
   Glycyl-L-aspartate + H2O <-> L-aspartate(1-) + Glycine  (cytosol)
   Genes: g.1455.peg.2103 or g.1455.peg.1945 or g.1455.peg.417

12. Hydrolysis of Glycyl-L-glutamine
   Glycyl-L-glutamine + H2O <-> L-glutamine + Glycine  (cytosol)
   Genes: g.1455.peg.2103 or g.1455.peg.1945 or g.1455.peg.417

13. Hydrolysis of Glycyl-L-glutamate
   Glycyl-L-glutamate + H2O <-> L-glutamate(1-) + Glycine  (cytosol)
   Genes: g.1455.peg.2103 or g.1455.peg.1945 or g.1455.peg.417

14. Hydrolysis of Glycylleucine, EC 3.4.11.2
   Glycylleucine + H2O <-> Glycine + L-leucine  (cytosol)
   Genes: g.1455.peg.2103 or g.1455.peg.1945 or g.1455.peg.417

15. Hydrolysis of Glycylphenylalanine, EC 3.4.11.2, 3.4.13
   Glycylphenylalanine + H2O <-> Glycine + L-phenylalanine  (cytosol)
   Genes: g.1455.peg.2103 or g.1455.peg.1945 or g.1455.peg.417

16. Hydrolysis of Prolylglycine, EC 3.4.13.18
   Glycylproline + H2O <-> Glycine + L-proline  (cytosol)
   Genes: g.1455.peg.2103 or g.1455.peg.1945 or g.1455.peg.417

17. Hydrolysis of Glycyl-L-tyrosine
   Glycyl-L-tyrosine + H2O <-> Glycine + L-tyrosine  (cytosol)
   Genes: g.1455.peg.2103 or g.1455.peg.1945 or g.1455.peg.417

18. Gly-Cys aminopeptidase
   Gly-Cys + H2O -> L-cysteine + Glycine  (cytosol)
   Genes: g.1455.peg.2103 or g.1455.peg.1945 or g.1455.peg.417